output_orthofinder_from_ec042 (PaulineGHG/aucomana): coenzyme A biosynthesis I (prokaryotic)
Organism: an organism or community that the file does not name
4 reactions and 3 genes.

reaction | equation | compartment | EC | gene rule | PMID
coenzyme A biosynthesis bifunctional protein [includes: phosphopantothenoylcysteine decarboxylase; phosphopantothenate-cysteine ligase] | (R)-4'-phosphopantothenate + L-cysteine + CTP -> H+ + (R)-4'-phosphopantothenoyl-L-cysteine + diphosphate + CMP | cytosol | - | UTI89_C4183 | -
coenzyme A biosynthesis bifunctional protein [includes: phosphopantothenoylcysteine decarboxylase; phosphopantothenate-cysteine ligase] | H+ + (R)-4'-phosphopantothenoyl-L-cysteine -> 4'-phosphopantetheine + CO2 | cytosol | - | UTI89_C4183 | -
phosphopantetheine adenylyltransferase | H+ + 4'-phosphopantetheine + ATP -> 3'-dephospho-CoA + diphosphate | cytosol | - | UTI89_C4177 | -
dephospho-CoA kinase | 3'-dephospho-CoA + ATP -> H+ + CoA + ADP | cytosol | - | UTI89_C0111 | -